Lactobacillus sakei strain FBL1 (Tjmoutinho/Lactobacillus): Atrazine degradation
Organism: Latilactobacillus sakei
4 reactions and 3 genes.
The model file names no subsystems; reactions are grouped by the subsystem or pathway that their identifiers have in BiGG, VMH, KEGG or MetaCyc, so a group may be only a fragment of its pathway.

1. rxn04779 (rxn04779_c), EC 3.5.4.-
   H2O + H+ + Cyromazine ⇌ NH3 + N-Cyclopropylammeline  (cytosol)
   Genes: 1599_._19_._peg_._38

2. rxn04780 (rxn04780_c), EC 3.5.4.-
   H2O + H+ + N-Cyclopropylammeline ⇌ NH3 + N-Cyclopropylammelide  (cytosol)
   Genes: 1599_._19_._peg_._38

3. rxn04781 (rxn04781_c), EC 3.5.4.-
   H2O + H+ + N-Cyclopropylammelide ⇌ Cyanuric acid + Cyclopropylamine  (cytosol)
   Genes: 1599_._19_._peg_._38

4. biuret amidohydrolase (rxn03849_c), EC 3.5.1.84
   H2O + Biuret ⇌ NH3 + Allophanate  (cytosol)
   Genes: 1599_._19_._peg_._1875 or 1599_._19_._peg_._21